Degradation of aromatic compounds - Cyanobium gracile
KEGG pathway cgc01220
Organism: Cyanobium gracile (Prokaryotes > Bacteria > Cyanobacteriota > Cyanobium)
Projected from a reference pathway through KEGG orthologs, so not all of it need apply to this organism.
Class: Pathway map

Microorganisms are known to be capable of degrading diverse chemical substances including man-made chemicals in the environment that are mostly aromatic compounds. This diagram illustrates combination patterns of reaction modules for biodegradation of aromatic compounds, consisting of three main types of ring dihydroxylation modules, followed by meta- or ortho-cleavage modules, together with an optional preprocessing module for converting methyl group to carboxyl group on the aromatic ring.

Reactions
- Phenol => 4-Hydroxybenzoate. 4-Hydroxybenzoate <=> Phenol + CO2 (R01238, EC 4.1.1.61). Catalysed by flavin prenyltransferase: Cyagr_0709.
- 6-Hydroxyhexanoic acid => Adipate semialdehyde. 6-Hydroxyhexanoic acid + NADP+ <=> Adipate semialdehyde + NADPH + H+ (R05231, EC 1.1.1.2). Catalysed by alcohol dehydrogenase (NADP+): Cyagr_1949.
- 1-Hydroxymethylnaphthalene => 1-Naphthaldehyde. 1-Hydroxymethylnaphthalene + NAD+ <=> 1-Naphthaldehyde + NADH + H+ (R06917, EC 1.1.1.1). Catalysed by S-(hydroxymethyl)glutathione dehydrogenase / alcohol dehydrogenase: Cyagr_0584; alcohol dehydrogenase, propanol-preferring: Cyagr_1908.
- (2-Naphthyl)methanol => 2-Naphthaldehyde. (2-Naphthyl)methanol + NAD+ <=> 2-Naphthaldehyde + NADH + H+ (R06927, EC 1.1.1.1). Catalysed by S-(hydroxymethyl)glutathione dehydrogenase / alcohol dehydrogenase: Cyagr_0584; alcohol dehydrogenase, propanol-preferring: Cyagr_1908.
